Pyrimidine metabolism in Curtobacterium sp. Leaf154
Subsystem of Curtobacterium sp. Leaf154 (dtriadis/ModelSEEDpy), a genome-scale metabolic model of Curtobacterium sp. Leaf154. It holds 44 reactions and 34 genes.
The model file names no subsystems; reactions are grouped by the subsystem or pathway that their identifiers have in BiGG, VMH, KEGG or MetaCyc, so a group may be only a fragment of its pathway.

1. ATP:CMP phosphotransferase, EC 2.7.4.14, 2.7.4.25
   ATP + CMP + H+ ⇌ ADP + CDP  (cytosol)
   Genes: ASF75_RS10595

2. 2'-Deoxycytidine diphosphate:oxidized-thioredoxin 2'-oxidoreductase, EC 1.17.4.1
   CDP + trdrd → H2O + dCDP + trdox  (cytosol)
   Genes: (ASF75_RS06630 and ASF75_RS06635) or ASF75_RS06625

3. ATP:dCDP phosphotransferase, EC 2.7.4.6
   ATP + dCDP ⇌ ADP + dCTP  (cytosol)
   Genes: ASF75_RS11050

4. dCTP aminohydrolase (dUMP-forming), EC 3.5.4.30
   2 H2O + dCTP → PPi + NH3 + H+ + dUMP  (cytosol)
   Genes: ASF75_RS06075

5. ATP:dUMP phosphotransferase, EC 2.7.4.4, 2.7.4.9
   ATP + H+ + dUMP ⇌ ADP + dUDP  (cytosol)
   Genes: ASF75_RS09425

6. ATP:dUDP phosphotransferase, EC 2.7.4.6
   ATP + dUDP ⇌ ADP + dUTP  (cytosol)
   Genes: ASF75_RS11050

7. dUTP nucleotidohydrolase, EC 3.6.1.19, 3.6.1.23
   H2O + dUTP → PPi + 2 H+ + dUMP  (cytosol)
   Genes: ASF75_RS01775

8. 2'-Deoxyuridine 5'-monophosphate phosphohydrolase, EC 3.1.3.5
   H2O + dUMP → Phosphate + Deoxyuridine  (cytosol)
   Genes: ASF75_RS00060 or ASF75_RS07710 or ASF75_RS17410 or ASF75_RS16395

9. ATP:deoxyuridine 5'-phosphotransferase, EC 2.7.1.21
   ATP + Deoxyuridine → ADP + H+ + dUMP  (cytosol)
   Genes: ASF75_RS09325

10. 5,10-Methylenetetrahydrofolate:dUMP C-methyltransferase, EC 2.1.1.45
   5-10-Methylenetetrahydrofolate + dUMP → dTMP + Dihydrofolate  (cytosol)
   Genes: ASF75_RS10735

11. Thymidylate 5'-phosphohydrolase, EC 3.1.3.35, 3.1.3.5
   H2O + dTMP → Phosphate + Thymidine  (cytosol)
   Genes: ASF75_RS00060 or ASF75_RS07710 or ASF75_RS17410 or ASF75_RS16395

12. thymidine:phosphate deoxy-alpha-D-ribosyltransferase, EC 2.4.2.2, 2.4.2.4
   Phosphate + Thymidine ⇌ Thymine + deoxyribose-1-phosphate  (cytosol)
   Genes: ASF75_RS09635

13. deoxyuridine:orthophosphate 2-deoxy-D-ribosyltransferase, EC 2.4.2.1, 2.4.2.23, 2.4.2.3
   Phosphate + Deoxyuridine ⇌ Uracil + deoxyribose-1-phosphate  (cytosol)
   Genes: ASF75_RS09655 or ASF75_RS09635

14. UMP:diphosphate phospho-alpha-D-ribosyltransferase, EC 2.4.2.9
   Uracil + PRPP → PPi + H+ + UMP  (cytosol)
   Genes: ASF75_RS08830 and ASF75_RS03450

15. Uridine 5'-monophosphate phosphohydrolase, EC 3.1.3.5
   H2O + UMP → Phosphate + Uridine  (cytosol)
   Genes: ASF75_RS00060 or ASF75_RS07710 or ASF75_RS17410 or ASF75_RS16395

16. Uridine ribohydrolase, EC 3.2.2.3, 3.2.2.8
   H2O + Uridine ⇌ Uracil + D-Ribose  (cytosol)
   Genes: ASF75_RS16410

17. Uridine:phosphate alpha-D-ribosyltransferase, EC 2.4.2.2, 2.4.2.3
   Phosphate + Uridine ⇌ Uracil + Ribose 1-phosphate  (cytosol)
   Genes: ASF75_RS09635

18. uracil,FMNH2:oxygen oxidoreductase (uracil hydroxylating, ring-opening), EC 1.14.99.46
   O2 + Uracil + FMNH2 → FMN + (2Z)-3-(carbamoylamino)prop-2-eneperoxoic acid  (cytosol)
   Genes: ASF75_RS06970

19. Cytidine:orthophosphate alpha-D-ribosyltransferase, EC 2.4.2.2
   Phosphate + Cytidine ⇌ Cytosine + Ribose 1-phosphate  (cytosol)
   Genes: ASF75_RS09635

20. Cytidine ribohydrolase, EC 3.2.2.3, 3.2.2.8
   H2O + Cytidine ⇌ D-Ribose + Cytosine  (cytosol)
   Genes: ASF75_RS16410

21. ATP:UMP phosphotransferase, EC 2.7.4.14, 2.7.4.22, 2.7.4.4
   ATP + H+ + UMP ⇌ ADP + UDP  (cytosol)
   Genes: ASF75_RS04260

22. ATP:thymidine 5'-phosphotransferase, EC 2.7.1.21
   ATP + Thymidine → ADP + H+ + dTMP  (cytosol)
   Genes: ASF75_RS09325

23. ATP:dTMP phosphotransferase, EC 2.7.4.12, 2.7.4.13, 2.7.4.9
   ATP + H+ + dTMP ⇌ ADP + dTDP  (cytosol)
   Genes: ASF75_RS09425

24. ATP:dTDP phosphotransferase, EC 2.7.4.6
   ATP + dTDP ⇌ ADP + TTP  (cytosol)
   Genes: ASF75_RS11050

25. ATP:dCMP phosphotransferase, EC 2.7.4.14, 2.7.4.25
   ATP + H+ + dCMP ⇌ ADP + dCDP  (cytosol)
   Genes: ASF75_RS10595

26. NADPH:oxidized-thioredoxin oxidoreductase, EC 1.6.4.5, 1.8.1.9
   NADPH + H+ + trdox ⇌ NADP + trdrd  (cytosol)
   Genes: ASF75_RS04600 or ASF75_RS15085 or ASF75_RS16465

27. 2'-Deoxyuridine 5'-diphosphate:oxidized-thioredoxin 2'-oxidoreductase, EC 1.17.4.1
   UDP + trdrd → H2O + dUDP + trdox  (cytosol)
   Genes: (ASF75_RS06630 and ASF75_RS06635) or ASF75_RS06625

28. ATP:CDP phosphotransferase, EC 2.7.4.6
   ATP + CDP ⇌ ADP + CTP  (cytosol)
   Genes: ASF75_RS11050

29. CTP diphosphohydrolase (diphosphate-forming), EC 3.6.1.-, 3.6.1.65, 3.6.1.8
   H2O + CTP → PPi + CMP + 2 H+  (cytosol)
   Genes: ASF75_RS15465

30. ATP:2'-deoxy-5-hydroxymethylcytidine-5'-diphosphate phosphotransferase, EC 2.7.4.6
   ATP + 2'-Deoxy-5-hydroxymethylcytidine-5'-diphosphate → ADP + 2'-Deoxy-5-hydroxymethylcytidine-5'-triphosphate  (cytosol)
   Genes: ASF75_RS11050

31. 2'-Deoxycytidine 5'-monophosphate phosphohydrolase, EC 3.1.3.-, 3.1.3.5
   H2O + dCMP → Phosphate + Deoxycytidine  (cytosol)
   Genes: ASF75_RS00060 or ASF75_RS07710 or ASF75_RS17410 or ASF75_RS16395

32. Deoxycytidine aminohydrolase, EC 3.5.4.14, 3.5.4.5
   H2O + H+ + Deoxycytidine → NH3 + Deoxyuridine  (cytosol)
   Genes: ASF75_RS09630

33. Orotidine-5'-phosphate:diphosphate phospho-alpha-D-ribosyl-transferase, EC 2.4.2.10
   PRPP + Orotate → PPi + H+ + Orotidylic acid  (cytosol)
   Genes: ASF75_RS05615

34. orotidine-5'-phosphate carboxy-lyase (UMP-forming), EC 4.1.1.23
   H+ + Orotidylic acid → CO2 + UMP  (cytosol)
   Genes: ASF75_RS03420

35. (S)-Dihydroorotate amidohydrolase, EC 3.5.2.3
   H2O + S-Dihydroorotate ⇌ H+ + N-Carbamoyl-L-aspartate  (cytosol)
   Genes: ASF75_RS03440

36. Cytidine-5'-monophosphate phosphohydrolase, EC 3.1.3.5, 3.1.3.91
   H2O + CMP → Phosphate + Cytidine  (cytosol)
   Genes: ASF75_RS00060 or ASF75_RS07710 or ASF75_RS17410 or ASF75_RS16395

37. Cytidine aminohydrolase, EC 3.5.4.5
   H2O + H+ + Cytidine → NH3 + Uridine  (cytosol)
   Genes: ASF75_RS09630

38. P1,P4-bis(5'-uridyl)-tetraphosphate uridylohydrolase, EC 3.6.1.17
   H2O + UppppU → UTP + H+ + UMP  (cytosol)
   Genes: ASF75_RS00855

39. Uridine triphosphate pyrophosphohydrolase, EC 3.6.1.19, 3.6.1.8
   H2O + UTP → PPi + 2 H+ + UMP  (cytosol)
   Genes: ASF75_RS15465

40. UTP:L-glutamine amido-ligase (ADP-forming), EC 6.3.4.2
   H2O + ATP + L-Glutamine + UTP → ADP + Phosphate + L-Glutamate + CTP + 2 H+  (cytosol)
   Genes: ASF75_RS06495

41. UTP:ammonia ligase(ADP-forming), EC 6.3.4.2
   ATP + NH3 + UTP → ADP + Phosphate + CTP + 2 H+  (cytosol)
   Genes: ASF75_RS06495

42. ATP:UDP phosphotransferase, EC 2.7.4.6
   ATP + UDP ⇌ ADP + UTP  (cytosol)
   Genes: ASF75_RS11050

43. hydrogen-carbonate:L-glutamine amido-ligase (ADP-forming, carbamate-phosphorylating), EC 6.3.5.5
   H2O + 2 ATP + L-Glutamine + H2CO3 → 2 ADP + Phosphate + L-Glutamate + 2 H+ + Carbamoylphosphate  (cytosol)
   Genes: ASF75_RS03425 and ASF75_RS03430

44. Carbamoyl-phosphate:L-aspartate carbamoyltransferase, EC 2.1.3.2
   L-Aspartate + Carbamoylphosphate → Phosphate + H+ + N-Carbamoyl-L-aspartate  (cytosol)
   Genes: ASF75_RS03445